EMBL GEMs Prevotella amnii DSM 23384 JCM 14753: Amino Acid Metabolism
Organism: Prevotella amnii DSM 23384 JCM 14753
4 reactions and 5 genes.
The model file names no subsystems; reactions are grouped by the subsystem or pathway that their identifiers have in BiGG, VMH, KEGG or MetaCyc, so a group may be only a fragment of its pathway.

1. Carboxyspermidine dehydrogenase, EC 1.5.1.43
   L-Aspartate 4-semialdehyde + H+ + NADPH + Putrescine → H2O + NADP+ + Carboxyspermidine  (cytosol)
   Genes: WP_019036335.1

2. Carboxynorspermidine decarboxylase, EC 4.1.1.96
   H+ + Carboxyspermidine → CO2 + Spermidine  (cytosol)
   Genes: WP_019035500.1

3. Pyridoxal-5-phosphate synthase
   Glyceraldehyde 3-phosphate + L-Glutamine + Alpha-D-Ribose 5-phosphate → L-Glutamate + H+ + 3 H2O + Phosphate + Pyridoxal 5'-phosphate  (cytosol)
   Genes: WP_019036458.1 and WP_019036459.1

4. Ornithine transacetylase, EC 2.3.1.35
   N2-Acetyl-L-ornithine + L-Glutamate ⇌ N-Acetyl-L-glutamate + Ornithine  (cytosol)
   Genes: WP_008450626.1

Genes: WP_019035500.1, WP_019036335.1, WP_008450626.1, WP_019036458.1, WP_019036459.1